cis-vaccenate biosynthesis in Haemophilus parainfluenzae ATCC 33392
Subsystem of Generated by homology with MetaCyc database (JunGeng/Microbiota-D3), a genome-scale metabolic model of Haemophilus parainfluenzae ATCC 33392. It holds 4 reactions and 4 genes.

reaction | equation | compartment | EC | gene rule | PMID
2.3.1.179-RXN: 3-oxo-cis-vaccenoyl-[acp] synthase | Malonyl-acyl-carrierprotein- + H+ + O-(S-9Z-hexadecenoylpantetheine-4'-phosphoryl)-L-serine residue -> 3-oxo-cis-vaccenoyl-ACPs + Acyl carrier protein + CO2 | system | 2.3.1.179 | I6H57_RS00585 | -
RXN-9556: 3-oxo-cis-vaccenoyl-[acp] reductase | 3-oxo-cis-vaccenoyl-ACPs + NADPH + H+ -> NADP+ + (R)-3-hydroxy-cis-vacc-11-enoyl-[acp] | system | 1.1.1.100 | fabG or fabG | -
RXN-9557: 3-hydroxy cis vaccenoyl-[acp] dehydratase | (R)-3-hydroxy-cis-vacc-11-enoyl-[acp] -> H2O + a ( 2-trans-11-cis)-octadeca-2,11-dienoyl-[acyl-carrier protein] | system | 4.2.1.59 | fabZ | -
RXN-9558: cis-vaccen-2-enoyl-[acp] reductase | NADH + H+ + a ( 2-trans-11-cis)-octadeca-2,11-dienoyl-[acyl-carrier protein] -> Cis-vaccenoyl-ACPs + NAD+ | system | 1.3.1.9 | I6H57_RS02610 | -

Genes: fabG, fabZ, I6H57_RS00585, I6H57_RS02610